Path2Models BMID000000140592: Thiamine metabolism
Organism: Roseburia hominis (strain DSM 16839 / NCIMB 14029 / A2-183)
13 reactions and 15 genes.
The model assigns no subsystems; reactions are grouped by the KEGG pathway of their KEGG reaction, so a group may be only a fragment of its pathway. Arrows are two-way because the pipeline did not curate directions.

reaction | equation | compartment | EC | gene rule | PMID
ATP:thiamine-diphosphate phosphotransferase | Thiamin triphosphate + ADP <=> ATP + Thiamine diphosphate | intracellular | 2.7.4.15, 2.7.6.2 | RHOM_RS09745 [RHOM_09975] | -
ATP:thiamine diphosphotransferase | H(+) + AMP + Thiamine diphosphate <=> ATP + Thiamine | intracellular | 2.7.6.2 | RHOM_RS09745 [RHOM_09975] | -
Thiamin-triphosphate phosphohydrolase | Thiamin triphosphate + H2O <=> H(+) + Thiamine diphosphate + phosphate | intracellular | 3.6.1.28 | RHOM_RS09745 [RHOM_09975] | -
ATP:thiamin-phosphate phosphotransferase | ATP + thiamine(1+) monophosphate(2-) <=> ADP + Thiamine diphosphate | intracellular | 2.7.4.16 | MetaCyc_GHYQ_287_MONOMER | -
L-cysteine:[ThiI] sulfurtransferase | L-cysteine zwitterion + [Enzyme]-cysteine <=> L-alanine zwitterion + [Enzyme]-S-sulfanylcysteine | intracellular | 2.8.1.7 | nifS [RHOM_04610] or RHOM_RS05355 [RHOM_05450] or RHOM_RS09940 [RHOM_10190] | -
R07461 | [Enzyme]-S-sulfanylcysteine + C15813 <=> C15814 | intracellular | - | thiI [RHOM_05455] | -
ATP:4-methyl-5-(2-hydroxyethyl)-thiazole 2-phosphotransferase | H(+) + ADP + 4-methyl-5-(2-phosphonatooxyethyl)thiazole(2-) <=> ATP + 5-(2-hydroxyethyl)-4-methylthiazole | intracellular | 2.7.1.50 | thiM [RHOM_14740] or MetaCyc_GHYQ_2991_MONOMER | -
ATP:4-amino-2-methyl-5-phosphomethylpyrimidine phosphotransferase | 2-Methyl-4-amino-5-hydroxymethylpyrimidine diphosphate + ADP <=> ATP + 4-amino-2-methyl-5-phosphonatomethylpyrimidine(2-) | intracellular | 2.7.4.7 | thiD [RHOM_13425] or MetaCyc_GHYQ_2714_MONOMER | -
ATP:4-amino-5-hydroxymethyl-2-methylpyrimidine 5-phosphotransferase | H(+) + ADP + 4-amino-2-methyl-5-phosphonatomethylpyrimidine(2-) <=> ATP + 4-amino-5-hydroxymethyl-2-methylpyrimidine | intracellular | 2.7.1.49 | thiD [RHOM_13425] or MetaCyc_GHYQ_2714_MONOMER | -
R03472 | 4-amino-5-hydroxymethyl-2-methylpyrimidine <=> 5-amino-1-(5-phosphonato-D-ribosyl)imidazol-3-ium | intracellular | - | thiC [RHOM_11185] | -
2-methyl-4-amino-5-hydroxymethylpyrimidine-diphosphate:4-methyl-5-(2-phosphoethyl)-thiazole 2-methyl-4-aminopyridine-5-methenyltransferase | H(+) + 2-Methyl-4-amino-5-hydroxymethylpyrimidine diphosphate + 4-methyl-5-(2-phosphonatooxyethyl)thiazole(2-) <=> diphosphate(3-) + thiamine(1+) monophosphate(2-) | intracellular | 2.5.1.3 | thiE [RHOM_14735] or MetaCyc_GHYQ_2990_MONOMER | -
1-Deoxy-D-xylulose-5-phosphate pyruvate-lyase (carboxylating) | H(+) + pyruvate + D-glyceraldehyde 3-phosphate <=> CO(2) + 1-deoxy-D-xylulose 5-phosphate(2-) | intracellular | 2.2.1.7 | dxs [RHOM_08830] or MetaCyc_GHYQ_1793_MONOMER | -
2-(2-carboxy-4-methylthiazol-5-yl)ethyl phosphate isomerase | 2-(2-carboxy-4-methylthiazol-5-yl)ethyl phosphate <=> (R,Z)- 2-(2-carboxy-4-methylthiazol-5(2H)-ylidene)ethyl phosphate | intracellular | 5.3.99.10 | - | -